Lactobacillus aviarius strain UMNLAv97 (Tjmoutinho/Lactobacillus): Alanine, aspartate and glutamate metabolism
Organism: Ligilactobacillus aviarius
6 reactions and 5 genes.
The model file names no subsystems; reactions are grouped by the subsystem or pathway that their identifiers have in BiGG, VMH, KEGG or MetaCyc, so a group may be only a fragment of its pathway.

reaction | equation | compartment | EC | gene rule | PMID
Carbon-dioxide:ammonia ligase (ADP-forming,carbamate-phosphorylating) | H2O + 2 ATP + CO2 + NH3 <-> 2 ADP + Phosphate + 3 H+ + Carbamoylphosphate | cytosol | 6.3.4.16, 6.3.4.16- | 1606__SBML_DOT@SBML_DOT__peg_._671 | -
L-Aspartate:2-oxoglutarate aminotransferase | 2-Oxoglutarate + L-Aspartate <-> L-Glutamate + Oxaloacetate | cytosol | 2.6.1.1 | 1606__SBML_DOT@SBML_DOT__peg_._567 | -
L-Glutamate:ammonia ligase (ADP-forming) | ATP + NH3 + L-Glutamate -> ADP + Phosphate + L-Glutamine + H+ | cytosol | 6.3.1.2 | 1606__SBML_DOT@SBML_DOT__peg_._439 | -
L-Glutamine amidohydrolase | H2O + L-Glutamine -> NH3 + L-Glutamate | cytosol | 3.5.1.2, 3.5.1.38, 6.3.5.4 | 1606__SBML_DOT@SBML_DOT__peg_._584 | -
L-glutamate 1-carboxy-lyase (4-aminobutanoate-forming) | L-Glutamate + H+ -> CO2 + GABA | cytosol | 4.1.1.15 | 1606__SBML_DOT@SBML_DOT__peg_._781 | -
L-glutamate:NAD+ oxidoreductase (transaminating) | NADH + 2-Oxoglutarate + L-Glutamine + H+ -> NAD + 2 L-Glutamate | cytosol | 1.4.1.14 | - | -

Genes: 1606__SBML_DOT@SBML_DOT__peg_._439, 1606__SBML_DOT@SBML_DOT__peg_._671, 1606__SBML_DOT@SBML_DOT__peg_._584, 1606__SBML_DOT@SBML_DOT__peg_._567, 1606__SBML_DOT@SBML_DOT__peg_._781